One subsystem of blankName (saracardoso/Metabolic_Models), a genome-scale metabolic model of Homo sapiens: 21 reactions and 14 genes.

reaction | equation | compartment | EC | gene rule | PMID
MAR03218 | (13Z)-docosenoyl-CoA + FAD -> FADH2 + trans,cis-2,13-docosadienoyl-CoA | mitochondria | 1.3.8.7, 1.3.8.8, 1.3.8.9, 1.3.99.- | ACADVL or ACADL or ACADM or ACAD9 | -
MAR03219 | H2O + trans,cis-2,13-docosadienoyl-CoA -> 3(S)-hydroxy-13-cis-docosenoyl-CoA | mitochondria | 4.2.1.17 | HADHA and EHHADH and ECHS1 | -
MAR03220 | 3(S)-hydroxy-13-cis-docosenoyl-CoA + NAD+ -> 3-oxo-13cis-docosenoyl-CoA + H+ + NADH | mitochondria | 1.1.1.35, 1.1.1.211 | HSD17B10 and HADHA and HADH | -
MAR03221 | 3-oxo-13cis-docosenoyl-CoA + CoA -> (11Z)-eicosenoyl-CoA + acetyl-CoA | mitochondria | 2.3.1.16, 1.1.1.211 | HADHA and HADHB and ACAA2 | -
MAR03222 | (11Z)-eicosenoyl-CoA + FAD -> FADH2 + trans,cis-2,11-eicosadienoyl-CoA | mitochondria | 1.3.8.7, 1.3.8.8, 1.3.8.9, 1.3.99.- | ACADVL or ACADL or ACADM or ACAD9 | -
MAR03223 | H2O + trans,cis-2,11-eicosadienoyl-CoA -> 3(S)-hydroxy-11-cis-eicosenoyl-CoA | mitochondria | 4.2.1.17 | HADHA and EHHADH and ECHS1 | -
MAR03224 | 3(S)-hydroxy-11-cis-eicosenoyl-CoA + NAD+ -> 3-oxo-11-cis-eicosenoyl-CoA + H+ + NADH | mitochondria | 1.1.1.35, 1.1.1.211 | HSD17B10 and HADHA and HADH | -
MAR03225 | 3-oxo-11-cis-eicosenoyl-CoA + CoA -> acetyl-CoA + oleoyl-CoA | mitochondria | 2.3.1.16, 1.1.1.211 | HADHA and HADHB and ACAA2 | -
MAR03226 | FAD + oleoyl-CoA -> FADH2 + trans,cis-octadeca-2,9-dienoyl-CoA | mitochondria | 1.3.8.7, 1.3.8.8, 1.3.8.9, 1.3.99.- | ACADVL or ACADL or ACADM or ACAD9 | -
MAR03227 | H2O + trans,cis-octadeca-2,9-dienoyl-CoA -> (S)-3-hydroxyoleyleoyl-CoA | mitochondria | 4.2.1.17 | HADHA and EHHADH and ECHS1 | -
MAR03228 | (S)-3-hydroxyoleyleoyl-CoA + NAD+ -> 3-oxooleoyl-CoA + H+ + NADH | mitochondria | 1.1.1.35, 1.1.1.211 | HSD17B10 and HADHA and HADH | -
MAR03229 | 3-oxooleoyl-CoA + CoA -> 7-hexadecenoyl-CoA + acetyl-CoA | mitochondria | 2.3.1.16, 1.1.1.211 | HADHA and HADHB and ACAA2 | -
MAR03230 | 7-hexadecenoyl-CoA + FAD -> FADH2 + trans,cis-hexadeca-2,7-dienoyl-CoA | mitochondria | 1.3.8.7, 1.3.8.8, 1.3.8.9, 1.3.99.- | ACADVL or ACADL or ACADM or ACAD9 | 1047780, 8973539, 11135616
MAR03231 | H2O + trans,cis-hexadeca-2,7-dienoyl-CoA -> (S)-3-hydroxy-7-hexadecenoyl-CoA | mitochondria | 4.2.1.17 | HADHA and EHHADH and ECHS1 | 9920399, 10407780, 9568246, 7923814
MAR03232 | (S)-3-hydroxy-7-hexadecenoyl-CoA + NAD+ -> 3-oxo-7-hexadecenoyl-CoA + H+ + NADH | mitochondria | 1.1.1.35, 1.1.1.211 | HSD17B10 and HADHA and HADH | 7923814, 8319713, 11427448, 9920399
MAR03233 | 3-oxo-7-hexadecenoyl-CoA + CoA -> 5-tetradecenoyl-CoA + acetyl-CoA | mitochondria | 2.3.1.16, 1.1.1.211 | HADHA and HADHB and ACAA2 | 7923814, 9920399, 9568246
MAR03234 | 5-tetradecenoyl-CoA + FAD -> FADH2 + trans,cis-myristo-2,5-dienoyl-CoA | mitochondria | 1.3.8.7, 1.3.8.8, 1.3.8.9, 1.3.99.- | ACADVL or ACADL or ACADM or ACAD9 | 1047780, 8973539, 11135616
MAR03235 | H2O + trans,cis-myristo-2,5-dienoyl-CoA -> cis-(3S)-hydroxytetradec-5-enoyl-CoA | mitochondria | 4.2.1.17 | HADHA and EHHADH and ECHS1 | 9568246, 7923814, 9920399, 10407780
MAR03236 | cis-(3S)-hydroxytetradec-5-enoyl-CoA + NAD+ -> 3-oxomyrist-5-enoyl-CoA + H+ + NADH | mitochondria | 1.1.1.35, 1.1.1.211 | HSD17B10 and HADHA and HADH | 8319713, 11427448, 9920399, 7923814
MAR03237 | 3-oxomyrist-5-enoyl-CoA + CoA -> (3Z)-dodecenoyl-CoA + acetyl-CoA | mitochondria | 2.3.1.16, 1.1.1.211 | HADHA and HADHB and ACAA2 | 9920399, 9568246, 7923814
MAR03239 | (2E)-dodecenoyl-CoA <-> (3Z)-dodecenoyl-CoA | mitochondria | 5.3.3.8, 5.3.3.- | ECH1 or ECI1 or ECI2 | 8486162

Genes: ACADVL, ACADL, ACADM, ACAD9, HADHA, EHHADH, ECHS1, HSD17B10, HADH, HADHB, ACAA2, ECH1, ECI1, ECI2

Subsystem: Beta oxidation of unsaturated fatty acids (n-9) (mitochondrial)